Path2Models BMID000000141938: Nicotinate and nicotinamide metabolism
Organism: Parvibaculum lavamentivorans (strain DS-1 / DSM 13023 / NCIMB 13966)
26 reactions and 25 genes.
The model assigns no subsystems; reactions are grouped by the KEGG pathway of their KEGG reaction, so a group may be only a fragment of its pathway. Arrows are two-way because the pipeline did not curate directions.

reaction | equation | compartment | EC | gene rule | PMID
MNXR55085_i: L-aspartate:oxygen oxidoreductase | H(+) + hydrogen peroxide + Iminoaspartate ⇌ dioxygen + L-aspartate(1-) | intracellular | 1.4.3.16 | Plav_0733 or MetaCyc_GHQA_743_MONOMER | -
MNXR60407_i: L-aspartate:NADP+ oxidoreductase (deaminating) | H(+) + H(+) + Iminoaspartate + NADPH ⇌ L-aspartate(1-) + NADP(+) | intracellular | 1.4.1.21 | Plav_0733 | -
MNXR55081_i: L-aspartate:NAD+ oxidoreductase (deaminating) | H(+) + H(+) + NADH(2-) + Iminoaspartate ⇌ L-aspartate(1-) + NAD(+) | intracellular | 1.4.1.21 | Plav_0733 | -
MNXR3769_i: deamido-NAD+:ammonia ligase (AMP-forming) | H(+) + diphosphate(3-) + AMP + NAD(+) ⇌ NH4(+) + ATP + deamido-NAD(2-) | intracellular | 6.3.1.5, 6.3.5.1 | Plav_1103 or MetaCyc_GHQA_1116_MONOMER | -
MNXR1659_i: Deamino-NAD+ nucleotidohydrolase | H2O + deamido-NAD(2-) ⇌ 2 H(+) + AMP + nicotinate beta-D-ribonucleotide | intracellular | 3.6.1.22, 3.6.1.9 | Plav_0254 | -
MNXR55770_i: Nicotinate-nucleotide:pyrophosphate phosphoribosyltransferase (carboxylating) | 2 H(+) + 5-phosphoribosyl diphosphate + quinolinate(2-) ⇌ diphosphate(3-) + CO(2) + nicotinate beta-D-ribonucleotide | intracellular | 2.4.2.19 | Plav_0732 or MetaCyc_GHQA_742_MONOMER | -
MNXR3870_i: Nicotinate D-ribonucleotide phosphohydrolase | nicotinate beta-D-ribonucleotide + H2O ⇌ beta-D-ribosylnicotinate + phosphate | intracellular | 3.1.3.5 | Plav_3031 | -
MNXR3836_i: ATP:nicotinamide-nucleotide adenylyltransferase | H(+) + nicotinate beta-D-ribonucleotide + ATP ⇌ diphosphate(3-) + deamido-NAD(2-) | intracellular | 2.7.7.1, 2.7.7.18 | Plav_1477 or MetaCyc_GHQA_1494_MONOMER | -
MNXR33034_i: Deamido-NAD+:L-glutamine amido-ligase (AMP-forming) | H2O + ATP + deamido-NAD(2-) + L-glutamine zwitterion ⇌ H(+) + diphosphate(3-) + AMP + NAD(+) + L-glutamate | intracellular | 6.3.1.5, 6.3.5.1 | Plav_1103 or MetaCyc_GHQA_1116_MONOMER | -
MNXR3745_i: NAD+ phosphohydrolase | H2O + NAD(+) ⇌ 2 H(+) + AMP + beta-nicotinamide D-ribonucleotide | intracellular | 3.6.1.22, 3.6.1.9, 6.5.1.2 | Plav_0254 | -
MNXR3827_i: ATP:nicotinamide-nucleotide adenylyltransferase | H(+) + ATP + beta-nicotinamide D-ribonucleotide ⇌ diphosphate(3-) + NAD(+) | intracellular | 2.7.7.1, 2.7.7.18 | Plav_1477 | -
MNXR3759_i: ATP:NAD+ 2'-phosphotransferase | H(+) + NADP(+) + ADP ⇌ ATP + NAD(+) | intracellular | 2.7.1.23 | Plav_2701 or Plav_2058 or Plav_2059 or Plav_2060 or MetaCyc_GHQA_2731_MONOMER | -
MNXR3771_i: NADPH:NAD+ oxidoreductase | NADPH + NAD(+) ⇌ NADH(2-) + NADP(+) | intracellular | 1.6.1.1, 1.6.1.2 | Plav_2058 or Plav_2059 or Plav_2060 or Plav_2701 or MetaCyc_GHQA_2085_MONOMER or MetaCyc_GHQA_2084_MONOMER or MetaCyc_GHQA_2086_MONOMER | -
MNXR61159_i: 6-hydroxy-3-succinoylpyridine hydrolase | 2 H(+) + 2 NADH(2-) + dioxygen + 4-(6-hydroxypyridin-3-yl)-4-oxobutanoate ⇌ 4-oxobutanoate + H2O + 2 NAD(+) + pyridine-2,5-diol | intracellular | 1.14.13.163, 3.7.1.- | - | -
MNXR4551_i: 2,5-dihydroxypyridine:oxygen 5,6-oxidoreductase | H(+) + N-formylmaleamate ⇌ dioxygen + pyridine-2,5-diol | intracellular | 1.13.11.9 | - | -
MNXR3767_i: NADP+ 2'-phosphohydrolase | H2O + NADP(+) ⇌ NAD(+) + phosphate | intracellular | 3.1.3.- | - | -
MNXR3760_i: NAD nucleosidase, mitochondrial | H2O + NAD(+) ⇌ H(+) + nicotinamide + ADP-D-ribose | intracellular | 3.2.2.5, 3.2.2.6, 3.5.1.- | - | -
MNXR3835_i: Nicotinamide amidohydrolase | H2O + nicotinamide ⇌ NH4(+) + nicotinate | intracellular | 3.5.1.19 | MetaCyc_GHQA_808_MONOMER or MetaCyc_GHQA_1321_MONOMER or MetaCyc_GHQA_3084_MONOMER | -
MNXR55749_i: Nicotinate D-ribonucleotide:diphosphate phosphoribosyltransferase | H(+) + nicotinate + 5-phosphoribosyl diphosphate ⇌ diphosphate(3-) + nicotinate beta-D-ribonucleotide | intracellular | 2.4.2.11 | - | -
MNXR3828_i: Nicotinamide-D-ribonucleotide amidohydrolase | H2O + beta-nicotinamide D-ribonucleotide ⇌ NH4(+) + nicotinate beta-D-ribonucleotide | intracellular | 3.5.1.42 | MetaCyc_GHQA_3178_MONOMER | -
MNXR3386_i: maleamate amidohydrolase | H2O + maleamate ⇌ maleate(2-) + NH4(+) | intracellular | 3.5.1.107 | - | -
MNXR3385_i: Maleate cis-trans-isomerase | fumarate(2-) ⇌ maleate(2-) | intracellular | 5.2.1.1 | - | -
MNXR55768_i: Nicotinamide D-ribonucleotide phosphoribohydrolase | H2O + beta-nicotinamide D-ribonucleotide ⇌ H(+) + nicotinamide + D-ribose 5-phosphate | intracellular | 3.2.2.14 | - | -
MNXR15016_i: Nicotinamide ribonucleotide phosphohydrolase | H2O + beta-nicotinamide D-ribonucleotide ⇌ beta-nicotinamide D-riboside + phosphate | intracellular | 3.1.3.5 | Plav_3031 or MetaCyc_GHQA_3073_MONOMER | -
MNXR55871_i: glycerone phosphate:iminosuccinate alkyltransferase (cyclizing) | Iminoaspartate + glycerone phosphate ⇌ 2 H2O + quinolinate(2-) + phosphate | intracellular | 2.5.1.72 | Plav_0734 or MetaCyc_GHQA_744_MONOMER | -
MNXR3811_i: N-formylmaleamic acid amidohydrolase | H2O + N-formylmaleamate ⇌ H(+) + formate + maleamate | intracellular | 3.5.1.106 | - | -

Genes: Plav_0254, Plav_0733, MetaCyc_GHQA_743_MONOMER, Plav_0734, MetaCyc_GHQA_744_MONOMER, Plav_0732, MetaCyc_GHQA_742_MONOMER, Plav_3031, Plav_1477, MetaCyc_GHQA_1494_MONOMER, Plav_1103, MetaCyc_GHQA_1116_MONOMER, MetaCyc_GHQA_3073_MONOMER, Plav_2701, Plav_2058, Plav_2059, Plav_2060, MetaCyc_GHQA_2731_MONOMER, MetaCyc_GHQA_2085_MONOMER, MetaCyc_GHQA_2084_MONOMER, MetaCyc_GHQA_2086_MONOMER, MetaCyc_GHQA_808_MONOMER, MetaCyc_GHQA_1321_MONOMER, MetaCyc_GHQA_3084_MONOMER, MetaCyc_GHQA_3178_MONOMER